One subsystem of I49 (AGStecher/OMM12-Resource), a genome-scale metabolic model of Limosilactobacillus reuteri: 4 reactions and 5 genes.

- H+ + NADH + (5beta,7alpha,12alpha)-7,12-dihydroxy-3-oxocholan-24-oate <-> NAD + (3beta,5beta,7alpha,12alpha)-3,7,12-trihydroxycholan-24-oate in the cytosol. 3beta-hydroxysteroid dehydrogenase (EC 1.1.1.391), encoded by QQR13847_1 or QQR13880_1 or QQR13989_1 or QQR15113_1 or QQR15514_1.
- NAD + Isolithocholate <-> H+ + NADH + 3-Oxo-5beta-cholanate in the cytosol. 3beta-hydroxycholanate 3-dehydrogenase (NAD+) forming isoLCA (EC 1.1.1.391), encoded by QQR13847_1 or QQR13880_1 or QQR13989_1 or QQR15113_1 or QQR15514_1.
- NAD + 3beta,12alpha-dihydroxy-5beta-cholan-24-oate <-> H+ + NADH + (5beta,12alpha)-12-hydroxy-3-oxocholan-24-oate in the cytosol. 3beta-hydroxycholanate 3-dehydrogenase (NAD+) forming isoDCA (EC 1.1.1.391), encoded by QQR13847_1 or QQR13880_1 or QQR13989_1 or QQR15113_1 or QQR15514_1.
- H+ [cytosol] + NADH [cytosol] + (5beta,7alpha,12alpha)-7,12-dihydroxy-3-oxocholan-24-oate [extracellular space] <-> NAD [cytosol] + (3beta,5beta,7alpha,12alpha)-3,7,12-trihydroxycholan-24-oate [extracellular space]. 3-beta hydroxysteroid dehydrogenase, NAD+ dependent (EC 1.1.1.391), encoded by QQR13847_1 or QQR13880_1 or QQR13989_1 or QQR15113_1 or QQR15514_1.

Subsystem: iso-bile acids biosynthesis I